EMBL GEMs Porphyromonas somerae KA00683: Pyrimidine metabolism
Organism: Porphyromonas somerae KA00683
3 reactions and 2 genes.
The model file names no subsystems; reactions are grouped by the subsystem or pathway that their identifiers have in BiGG, VMH, KEGG or MetaCyc, so a group may be only a fragment of its pathway.

1. DCMP deaminase, EC 3.5.4.12
   DCMP + H+ + H2O ⇌ DUMP + Ammonium  (cytosol)
   Genes: WP_060934730.1

2. ITP:cytidine 5'-phosphotransferase, EC 2.7.1.48
   Cytidine + ITP → CMP + H+ + IDP  (cytosol)
   Genes: WP_060935917.1

3. Uridine kinase (ITP:Uridine), EC 2.7.1.48
   ITP + Uridine → H+ + IDP + UMP  (cytosol)
   Genes: WP_060935917.1